AGORA2 Bacillus cereus Rock3 44: CoA synthesis
Organism: Bacillus cereus Rock3 44
10 reactions and 12 genes.

reaction | equation | compartment | EC | gene rule | PMID
acyl-carrier protein synthase | apoprotein + Coenzyme A -> acyl carrier protein + proton + adenosine 3,5-bismonophosphate(4-) | cytosol | 2.7.8.7 | BCERE0022_RS01055 | -
3-methyl-2-oxobutanoate hydroxymethyltransferase | 3-methyl-2-oxobutanoate + Water + 5,10-Methylenetetrahydrofolate -> 2-Dehydropantoate + 5,6,7,8-Tetrahydrofolate | cytosol | 2.1.2.11 | BCERE0022_RS06455 | -
2 dehydropantoate 2 reductase | 2-Dehydropantoate + proton + Nicotinamide adenine dinucleotide phosphate - reduced <-> Nicotinamide adenine dinucleotide phosphate + (R)-Pantoate | cytosol | 1.1.1.169 | BCERE0022_RS05900 or (BCERE0022_RS15170 or BCERE0022_RS07465) | -
pantothenate synthase | beta-alanine + ATP + (R)-Pantoate -> AMP + proton + (R)-Pantothenate + Diphosphate | cytosol | 6.3.2.1 | BCERE0022_RS06450 | -
Pantothenate Kinase | ATP + (R)-Pantothenate -> D-4-Phosphopantothenate + ADP + proton | cytosol | 2.7.1.33 | BCERE0022_RS00365 or BCERE0022_RS11235 | -
Phosphopantothenate-Cysteine Ligase | D-4-Phosphopantothenate + ATP + L-cysteine -> N-((R)-4-Phosphopantothenoyl)-L-cysteine + AMP + proton + Diphosphate | cytosol | 6.3.2.-, 6.3.2.5 | BCERE0022_RS14800 or BCERE0022_RS11345 | -
Phosphopantothenoylcysteine Decarboxylase | N-((R)-4-Phosphopantothenoyl)-L-cysteine + proton -> Carbon dioxide + Pantetheine 4-phosphate | cytosol | 4.1.1.36 | BCERE0022_RS14800 and (BCERE0022_RS11345 or BCERE0022_RS14800) | -
Phosphopantetheine Adenylyltransferase (Ec 2.7.7.3) | ATP + proton + Pantetheine 4-phosphate -> Dephospho-CoA + Diphosphate | cytosol | - | BCERE0022_RS15125 | -
Dephospho Coenzyme A Kinase | ATP + Dephospho-CoA -> ADP + Coenzyme A + proton | cytosol | 2.7.1.24 | BCERE0022_RS18040 | -
(R)-4-Phosphopantothenate:L-Cysteine Ligase Ec:6.3.2.5 | D-4-Phosphopantothenate + CTP + L-cysteine -> N-((R)-4-Phosphopantothenoyl)-L-cysteine + CMP + proton + Diphosphate | cytosol | 6.3.2.5 | BCERE0022_RS14800 or BCERE0022_RS11345 | -

Genes: BCERE0022_RS01055, BCERE0022_RS18040, BCERE0022_RS05900, BCERE0022_RS15170, BCERE0022_RS07465, BCERE0022_RS06455, BCERE0022_RS06450, BCERE0022_RS00365, BCERE0022_RS11235, BCERE0022_RS14800, BCERE0022_RS11345, BCERE0022_RS15125